bin29.mdl (vicru93/Community-scale-metabolic-modelling-in-AD): Reactions with no subsystem (part 1 of 2)
Organism: an organism or community that the file does not name
122 reactions and 291 genes.

1. FACOAL160(ISO) (rxn05250_c0), EC 6.2.1.3
   ATP + CoA + fa6 -> PPi + AMP + fa6coa  (cytosol)
   Genes: bin29.fa_assembly.RAST.CDS.2404_mRNA and bin29.fa_assembly.RAST.CDS.1812_mRNA and bin29.fa_assembly.RAST.CDS.614 and bin29.fa_assembly.RAST.CDS.294 and bin29.fa_assembly.RAST.CDS.1903_mRNA and bin29.fa_assembly.RAST.CDS.294_mRNA and bin29.fa_assembly.RAST.CDS.1903 and bin29.fa_assembly.RAST.CDS.3124 and bin29.fa_assembly.RAST.CDS.614_mRNA and bin29.fa_assembly.RAST.CDS.3124_mRNA and bin29.fa_assembly.RAST.CDS.2404 and bin29.fa_assembly.RAST.CDS.655 and bin29.fa_assembly.RAST.CDS.655_mRNA and bin29.fa_assembly.RAST.CDS.1812

2. isohexadecanoyl-1-acylglycerol-3-phosphate O-acyltransferase (rxn10219_c0), EC 2.3.1.51
   fa6coa + 1-isohexadecanoyl-sn-glycerol 3-phosphate -> CoA + H+ + 1,2-diisohexadecanoyl-sn-glycerol 3-phosphate  (cytosol)
   Genes: bin29.fa_assembly.RAST.CDS.279 and bin29.fa_assembly.RAST.CDS.2563

3. isohexadecanoyl-phosphatidate cytidylyltransferase (rxn10225_c0), EC 2.7.7.41
   CTP + 1,2-diisohexadecanoyl-sn-glycerol 3-phosphate -> PPi + H+ + CDP-1,2-diisohexadecanoylglycerol  (cytosol)
   Genes: bin29.fa_assembly.RAST.CDS.2409 and bin29.fa_assembly.RAST.CDS.2409_mRNA

4. isohexadecanoyl-CDPdiacylglycerol:sn-glycerol-3-phosphate 3-phosphatidyltransferase (rxn10264_c0), EC 2.7.8.5
   Glycerol-3-phosphate + CDP-1,2-diisohexadecanoylglycerol <-> CMP + Diisohexadecanoylphosphatidylglycerophosphate  (cytosol)
   Genes: bin29.fa_assembly.RAST.CDS.1612_mRNA and bin29.fa_assembly.RAST.CDS.1612 and bin29.fa_assembly.RAST.CDS.1595 and bin29.fa_assembly.RAST.CDS.1595_mRNA

5. [Acyl-carrier-protein] acetyltransferase (rxn05457_c0)
   CoA + Myristoyl-ACP <-> Myristoyl-CoA + ACP  (cytosol)
   Genes: bin29.fa_assembly.RAST.CDS.1599 and bin29.fa_assembly.RAST.CDS.1599_mRNA

6. myristoyl-1-acylglycerol-3-phosphate O-acyltransferase (rxn10212_c0), EC 2.3.1.51
   H+ + Myristoyl-CoA + 1-tetradecanoyl-sn-glycerol 3-phosphate -> CoA + 1,2-ditetradecanoyl-sn-glycerol 3-phosphate  (cytosol)
   Genes: bin29.fa_assembly.RAST.CDS.279 and bin29.fa_assembly.RAST.CDS.2563

7. stearyl-ACP:[acyl-carrier-protein] transferase (rxn05459_c0), EC 2.3.1.3
   CoA + H+ + Octodecanoyl-ACP <-> strcoa + ACP  (cytosol)
   Genes: bin29.fa_assembly.RAST.CDS.470 and bin29.fa_assembly.RAST.CDS.470_mRNA

8. stearoyl-1-acylglycerol-3-phosphate O-acyltransferase (rxn10213_c0), EC 2.3.1.51
   H+ + strcoa + 1-octadecanoyl-sn-glycerol 3-phosphate -> CoA + 1,2-dioctadecanoyl-sn-glycerol 3-phosphate  (cytosol)
   Genes: bin29.fa_assembly.RAST.CDS.279 and bin29.fa_assembly.RAST.CDS.2563

9. GramNegativeBiomass (bio1_biomass)
   0.0121667 DNA + 0.544167 Protein + 0.191167 mRNA + 0.00160004 CoA + 0.00160004 ACP + 0.00160004 NAD + 0.00160004 NADP + 0.00160004 K+ + 0.00160004 Mg + 0.00160004 fe3 + 0.00160004 Ca2+ + 0.00160004 Cl- + 0.00160004 Co2+ + 0.00160004 Cu2+ + 0.00160004 FAD + 0.00160004 Fe2+ + 0.00160004 Mn2+ + 0.00160004 Sulfate + 0.00160004 Zn2+ + 0.00160004 Pyridoxal phosphate + 0.00160004 Riboflavin + 0.00160004 S-Adenosyl-L-methionine + 0.00160004 10-Formyltetrahydrofolate + 0.00160004 Tetrahydrofolate + 0.00160004 5-Methyltetrahydrofolate + 0.00160004 GSH + 0.00160004 Heme + 0.00160004 Siroheme + 0.00160004 Spermidine + 0.00160004 Putrescine + 0.00160004 TPP + 0.00160004 Ubiquinone-8 + 0.00160004 2-Demethylmenaquinone 8 + 0.00160004 Menaquinone 8 + 0.00160004 Calomide + 0.0248035 Stearoylcardiolipin (B. subtilis) + 0.0248035 Phosphatidylglycerol dioctadecanoyl + 0.0248035 phosphatidylethanolamine dioctadecanoyl + 0.0320793 Lauroyl-KDO2-lipid IV(A) + 0.0320793 Bactoprenyl diphosphate + 0.0320793 Peptidoglycan polymer (n subunits) + 40 ATP + 40 H2O -> 0.00160004 apo-ACP + 39.9984 Phosphate + 0.00160004 Dimethylbenzimidazole + 0.00160004 Cobinamide + 0.0320793 Peptidoglycan polymer (n-1 subunits) + 40 ADP + 40 H+ + Biomass  (cytosol)

10. Peptidoglycan subunit synthesis (rxn10199_c0)
   Undecaprenyl-diphospho-N-acetylmuramoyl--N-acetylglucosamine-L-ala-D-glu-meso-2-6-diaminopimeloyl-D-ala-D-ala + Peptidoglycan polymer (n-1 subunits) <-> Bactoprenyl diphosphate + Peptidoglycan polymer (n subunits)  (cytosol)
   Genes: bin29.fa_assembly.RAST.CDS.2513

11. anteisoheptadecanoyl-Diacylglycerol kinase (rxn10254_c0), EC 2.7.1.107
   ATP + 1,2-Dianteisoheptadecanoyl-sn-glycerol <-> ADP + 1,2-dianteisoheptadecanoyl-sn-glycerol 3-phosphate  (cytosol)
   Genes: bin29.fa_assembly.RAST.CDS.77_mRNA and bin29.fa_assembly.RAST.CDS.77

12. anteisoheptadecanoyl-phosphatidate cytidylyltransferase (rxn10221_c0), EC 2.7.7.41
   CTP + 1,2-dianteisoheptadecanoyl-sn-glycerol 3-phosphate -> PPi + H+ + CDP-1,2-dianteisoheptadecanoylglycerol  (cytosol)
   Genes: bin29.fa_assembly.RAST.CDS.2409 and bin29.fa_assembly.RAST.CDS.2409_mRNA

13. anteisoheptadecanoyl-CDPdiacylglycerol:sn-glycerol-3-phosphate 3-phosphatidyltransferase (rxn10260_c0), EC 2.7.8.5
   Glycerol-3-phosphate + CDP-1,2-dianteisoheptadecanoylglycerol <-> CMP + Dianteisoheptadecanoylphosphatidylglycerophosphate  (cytosol)
   Genes: bin29.fa_assembly.RAST.CDS.1612_mRNA and bin29.fa_assembly.RAST.CDS.1612 and bin29.fa_assembly.RAST.CDS.1595 and bin29.fa_assembly.RAST.CDS.1595_mRNA

14. Gly-Phe aminopeptidase (rxn12846_c0), EC 3.4.11.2
   H2O + Gly-Phe <-> Glycine + L-Phenylalanine  (cytosol)
   Genes: (bin29.fa_assembly.RAST.CDS.1521 and bin29.fa_assembly.RAST.CDS.1521_mRNA) or (bin29.fa_assembly.RAST.CDS.563_mRNA and bin29.fa_assembly.RAST.CDS.563) or bin29.fa_assembly.RAST.CDS.2347 or bin29.fa_assembly.RAST.CDS.2347

15. aminopeptidase (rxn12641_c0), EC 3.4.13.18
   H2O + L-alanylglycine <-> Glycine + L-Alanine  (cytosol)
   Genes: (bin29.fa_assembly.RAST.CDS.1521 and bin29.fa_assembly.RAST.CDS.1521_mRNA) or (bin29.fa_assembly.RAST.CDS.563_mRNA and bin29.fa_assembly.RAST.CDS.563) or bin29.fa_assembly.RAST.CDS.2347 or bin29.fa_assembly.RAST.CDS.2347

16. Gly-Try aminopeptidase (rxn12847_c0), EC 3.4.11.2
   H2O + Gly-Tyr <-> Glycine + L-Tyrosine  (cytosol)
   Genes: (bin29.fa_assembly.RAST.CDS.1521 and bin29.fa_assembly.RAST.CDS.1521_mRNA) or (bin29.fa_assembly.RAST.CDS.563_mRNA and bin29.fa_assembly.RAST.CDS.563) or bin29.fa_assembly.RAST.CDS.2347 or bin29.fa_assembly.RAST.CDS.2347

17. aminopeptidase (rxn12646_c0), EC 3.4.13.18
   H2O + Gly-Gln <-> Glycine + L-Glutamine  (cytosol)
   Genes: (bin29.fa_assembly.RAST.CDS.1521 and bin29.fa_assembly.RAST.CDS.1521_mRNA) or (bin29.fa_assembly.RAST.CDS.563_mRNA and bin29.fa_assembly.RAST.CDS.563) or bin29.fa_assembly.RAST.CDS.2347 or bin29.fa_assembly.RAST.CDS.2347

18. Gly-Cys aminopeptidase (rxn12844_c0), EC 3.4.11.2
   H2O + Gly-Cys <-> Glycine + L-Cysteine  (cytosol)
   Genes: (bin29.fa_assembly.RAST.CDS.1521 and bin29.fa_assembly.RAST.CDS.1521_mRNA) or (bin29.fa_assembly.RAST.CDS.563_mRNA and bin29.fa_assembly.RAST.CDS.563) or bin29.fa_assembly.RAST.CDS.2347 or bin29.fa_assembly.RAST.CDS.2347

19. Protein synthesis (B. subtilis) (rxn05296_c0)
   0.388589 L-Glutamate + 27.685 H2O + 35.595 ATP + 0.904338 Glycine + 0.759012 L-Alanine + 0.506271 L-Lysine + 0.356206 L-Aspartate + 0.437557 L-Arginine + 0.388589 L-Glutamine + 0.318295 L-Serine + 0.226677 L-Methionine + 0.0837204 L-Tryptophan + 0.274066 L-Phenylalanine + 0.21404 L-Tyrosine + 0.135058 L-Cysteine + 0.665814 L-Leucine + 0.140587 L-Histidine + 0.326983 L-Proline + 0.356206 L-Asparagine + 0.624744 L-Valine + 0.374372 L-Threonine + 0.428869 L-Isoleucine -> Protein + 35.595 ADP + 35.595 Phosphate + 35.595 H+  (cytosol)
   Genes: bin29.fa_assembly.RAST.CDS.192_mRNA and bin29.fa_assembly.RAST.CDS.2676_mRNA and bin29.fa_assembly.RAST.CDS.1510_mRNA and bin29.fa_assembly.RAST.CDS.1938 and bin29.fa_assembly.RAST.CDS.3227_mRNA and bin29.fa_assembly.RAST.CDS.2310_mRNA and bin29.fa_assembly.RAST.CDS.2909_mRNA and bin29.fa_assembly.RAST.CDS.2668_mRNA and bin29.fa_assembly.RAST.CDS.2304 and bin29.fa_assembly.RAST.CDS.1524 and bin29.fa_assembly.RAST.CDS.3046 and bin29.fa_assembly.RAST.CDS.214 and bin29.fa_assembly.RAST.CDS.1704_mRNA and bin29.fa_assembly.RAST.CDS.2676 and bin29.fa_assembly.RAST.CDS.65_mRNA and bin29.fa_assembly.RAST.CDS.391_mRNA and bin29.fa_assembly.RAST.CDS.479 and bin29.fa_assembly.RAST.CDS.1501 and bin29.fa_assembly.RAST.CDS.952_mRNA and bin29.fa_assembly.RAST.CDS.945 and bin29.fa_assembly.RAST.CDS.1039_mRNA and bin29.fa_assembly.RAST.CDS.2415 and bin29.fa_assembly.RAST.CDS.1527 and bin29.fa_assembly.RAST.CDS.1499_mRNA and bin29.fa_assembly.RAST.CDS.2162 and bin29.fa_assembly.RAST.CDS.1901_mRNA and bin29.fa_assembly.RAST.CDS.1500_mRNA and bin29.fa_assembly.RAST.CDS.1511_mRNA and bin29.fa_assembly.RAST.CDS.524 and bin29.fa_assembly.RAST.CDS.1500 and bin29.fa_assembly.RAST.CDS.2002_mRNA and bin29.fa_assembly.RAST.CDS.1515_mRNA and bin29.fa_assembly.RAST.CDS.214_mRNA and bin29.fa_assembly.RAST.CDS.1511 and bin29.fa_assembly.RAST.CDS.1758 and bin29.fa_assembly.RAST.CDS.2002 and bin29.fa_assembly.RAST.CDS.1505 and bin29.fa_assembly.RAST.CDS.384 and bin29.fa_assembly.RAST.CDS.1518 and bin29.fa_assembly.RAST.CDS.1509_mRNA and bin29.fa_assembly.RAST.CDS.1756_mRNA and bin29.fa_assembly.RAST.CDS.1518_mRNA and bin29.fa_assembly.RAST.CDS.1513_mRNA and bin29.fa_assembly.RAST.CDS.1502_mRNA and bin29.fa_assembly.RAST.CDS.1758_mRNA and bin29.fa_assembly.RAST.CDS.1513 and bin29.fa_assembly.RAST.CDS.1498_mRNA and bin29.fa_assembly.RAST.CDS.3227 and bin29.fa_assembly.RAST.CDS.1542_mRNA and bin29.fa_assembly.RAST.CDS.201 and bin29.fa_assembly.RAST.CDS.696_mRNA and bin29.fa_assembly.RAST.CDS.943_mRNA and bin29.fa_assembly.RAST.CDS.1541 and bin29.fa_assembly.RAST.CDS.2591 and bin29.fa_assembly.RAST.CDS.2162_mRNA and bin29.fa_assembly.RAST.CDS.388 and bin29.fa_assembly.RAST.CDS.1938_mRNA and bin29.fa_assembly.RAST.CDS.952 and bin29.fa_assembly.RAST.CDS.391 and bin29.fa_assembly.RAST.CDS.394 and bin29.fa_assembly.RAST.CDS.2590 and bin29.fa_assembly.RAST.CDS.1508 and bin29.fa_assembly.RAST.CDS.1498 and bin29.fa_assembly.RAST.CDS.1039 and bin29.fa_assembly.RAST.CDS.576 and bin29.fa_assembly.RAST.CDS.1530_mRNA and bin29.fa_assembly.RAST.CDS.1192 and bin29.fa_assembly.RAST.CDS.1516_mRNA and bin29.fa_assembly.RAST.CDS.3156 and bin29.fa_assembly.RAST.CDS.385_mRNA and bin29.fa_assembly.RAST.CDS.1527_mRNA and bin29.fa_assembly.RAST.CDS.2824 and bin29.fa_assembly.RAST.CDS.1512 and bin29.fa_assembly.RAST.CDS.1526_mRNA and bin29.fa_assembly.RAST.CDS.1503 and bin29.fa_assembly.RAST.CDS.1517 and bin29.fa_assembly.RAST.CDS.1637_mRNA and bin29.fa_assembly.RAST.CDS.1330 and bin29.fa_assembly.RAST.CDS.2668 and bin29.fa_assembly.RAST.CDS.1632 and bin29.fa_assembly.RAST.CDS.1504 and bin29.fa_assembly.RAST.CDS.1508_mRNA and bin29.fa_assembly.RAST.CDS.1330_mRNA and bin29.fa_assembly.RAST.CDS.1526 and bin29.fa_assembly.RAST.CDS.1514 and bin29.fa_assembly.RAST.CDS.1502 and bin29.fa_assembly.RAST.CDS.321_mRNA and bin29.fa_assembly.RAST.CDS.1530 and bin29.fa_assembly.RAST.CDS.389 and bin29.fa_assembly.RAST.CDS.2589 and bin29.fa_assembly.RAST.CDS.1901 and bin29.fa_assembly.RAST.CDS.3094 and bin29.fa_assembly.RAST.CDS.696 and bin29.fa_assembly.RAST.CDS.1507_mRNA and bin29.fa_assembly.RAST.CDS.1505_mRNA and bin29.fa_assembly.RAST.CDS.383_mRNA and bin29.fa_assembly.RAST.CDS.1501_mRNA and bin29.fa_assembly.RAST.CDS.321 and bin29.fa_assembly.RAST.CDS.3185 and bin29.fa_assembly.RAST.CDS.2667_mRNA and bin29.fa_assembly.RAST.CDS.1507 and bin29.fa_assembly.RAST.CDS.388_mRNA and bin29.fa_assembly.RAST.CDS.1516 and bin29.fa_assembly.RAST.CDS.1517_mRNA and bin29.fa_assembly.RAST.CDS.1704 and bin29.fa_assembly.RAST.CDS.1756 and bin29.fa_assembly.RAST.CDS.390_mRNA and bin29.fa_assembly.RAST.CDS.1510 and bin29.fa_assembly.RAST.CDS.1506_mRNA and bin29.fa_assembly.RAST.CDS.1705_mRNA and bin29.fa_assembly.RAST.CDS.2524 and bin29.fa_assembly.RAST.CDS.1503_mRNA and bin29.fa_assembly.RAST.CDS.954_mRNA and bin29.fa_assembly.RAST.CDS.192 and bin29.fa_assembly.RAST.CDS.1514_mRNA and bin29.fa_assembly.RAST.CDS.1506 and bin29.fa_assembly.RAST.CDS.201_mRNA and bin29.fa_assembly.RAST.CDS.383 and bin29.fa_assembly.RAST.CDS.511_mRNA and bin29.fa_assembly.RAST.CDS.3091 and bin29.fa_assembly.RAST.CDS.2304_mRNA and bin29.fa_assembly.RAST.CDS.2415_mRNA and bin29.fa_assembly.RAST.CDS.1504_mRNA and bin29.fa_assembly.RAST.CDS.3046_mRNA and bin29.fa_assembly.RAST.CDS.384_mRNA and bin29.fa_assembly.RAST.CDS.3156_mRNA and bin29.fa_assembly.RAST.CDS.511 and bin29.fa_assembly.RAST.CDS.1509 and bin29.fa_assembly.RAST.CDS.3185_mRNA and bin29.fa_assembly.RAST.CDS.1515 and bin29.fa_assembly.RAST.CDS.1541_mRNA and bin29.fa_assembly.RAST.CDS.954 and bin29.fa_assembly.RAST.CDS.2310 and bin29.fa_assembly.RAST.CDS.479_mRNA and bin29.fa_assembly.RAST.CDS.390 and bin29.fa_assembly.RAST.CDS.65 and bin29.fa_assembly.RAST.CDS.2909 and bin29.fa_assembly.RAST.CDS.3091_mRNA and bin29.fa_assembly.RAST.CDS.1637 and bin29.fa_assembly.RAST.CDS.1542 and bin29.fa_assembly.RAST.CDS.2592 and bin29.fa_assembly.RAST.CDS.1528 and bin29.fa_assembly.RAST.CDS.524_mRNA and bin29.fa_assembly.RAST.CDS.385 and bin29.fa_assembly.RAST.CDS.943 and bin29.fa_assembly.RAST.CDS.1705 and bin29.fa_assembly.RAST.CDS.2667 and bin29.fa_assembly.RAST.CDS.389_mRNA and bin29.fa_assembly.RAST.CDS.1499

20. Gly-Leu aminopeptidase (rxn12845_c0), EC 3.4.11.2
   H2O + Gly-Leu <-> Glycine + L-Leucine  (cytosol)
   Genes: (bin29.fa_assembly.RAST.CDS.1521 and bin29.fa_assembly.RAST.CDS.1521_mRNA) or (bin29.fa_assembly.RAST.CDS.563_mRNA and bin29.fa_assembly.RAST.CDS.563) or bin29.fa_assembly.RAST.CDS.2347 or bin29.fa_assembly.RAST.CDS.2347

21. aminopeptidase (rxn12635_c0), EC 3.4.13.18
   H2O + Gly-Met <-> Glycine + L-Methionine  (cytosol)
   Genes: (bin29.fa_assembly.RAST.CDS.1521 and bin29.fa_assembly.RAST.CDS.1521_mRNA) or (bin29.fa_assembly.RAST.CDS.563_mRNA and bin29.fa_assembly.RAST.CDS.563) or bin29.fa_assembly.RAST.CDS.2347 or bin29.fa_assembly.RAST.CDS.2347

22. methionyl aminopeptidase (rxn12645_c0)
   H2O + gly-asn-L <-> Glycine + L-Asparagine  (cytosol)
   Genes: (bin29.fa_assembly.RAST.CDS.1521 and bin29.fa_assembly.RAST.CDS.1521_mRNA) or (bin29.fa_assembly.RAST.CDS.563_mRNA and bin29.fa_assembly.RAST.CDS.563) or bin29.fa_assembly.RAST.CDS.2347 or bin29.fa_assembly.RAST.CDS.2347

23. methionyl aminopeptidase (rxn12636_c0)
   H2O + H+ + met-L-ala-L <-> L-Alanine + L-Methionine  (cytosol)
   Genes: (bin29.fa_assembly.RAST.CDS.1521 and bin29.fa_assembly.RAST.CDS.1521_mRNA) or (bin29.fa_assembly.RAST.CDS.563_mRNA and bin29.fa_assembly.RAST.CDS.563) or bin29.fa_assembly.RAST.CDS.2347 or bin29.fa_assembly.RAST.CDS.2347

24. methionyl aminopeptidase (rxn12644_c0)
   H2O + ala-L-Thr-L <-> L-Alanine + L-Threonine  (cytosol)
   Genes: (bin29.fa_assembly.RAST.CDS.1521 and bin29.fa_assembly.RAST.CDS.1521_mRNA) or (bin29.fa_assembly.RAST.CDS.563_mRNA and bin29.fa_assembly.RAST.CDS.563) or bin29.fa_assembly.RAST.CDS.2347 or bin29.fa_assembly.RAST.CDS.2347

25. aminopeptidase (rxn12639_c0), EC 3.4.13.18
   H2O + Ala-Gln <-> L-Alanine + L-Glutamine  (cytosol)
   Genes: bin29.fa_assembly.RAST.CDS.563_mRNA and bin29.fa_assembly.RAST.CDS.563

26. methionyl aminopeptidase (rxn12640_c0)
   H2O + ala-L-glu-L <-> L-Glutamate + L-Alanine  (cytosol)
   Genes: (bin29.fa_assembly.RAST.CDS.1521 and bin29.fa_assembly.RAST.CDS.1521_mRNA) or (bin29.fa_assembly.RAST.CDS.563_mRNA and bin29.fa_assembly.RAST.CDS.563) or bin29.fa_assembly.RAST.CDS.2347 or bin29.fa_assembly.RAST.CDS.2347

27. 10-Formyltetrahydrofolate:L-glutamate ligase (ADP-forming) (rxn01210_c0), EC 6.3.2.17, 6.3.2.12
   ATP + L-Glutamate + 10-Formyltetrahydrofolate -> ADP + Phosphate + H+ + 10-Formyl-THF-L-glutamate  (cytosol)
   Genes: bin29.fa_assembly.RAST.CDS.2469

28. aminopeptidase (rxn12633_c0), EC 3.4.13.18
   H2O + ala-L-asp-L <-> L-Alanine + L-Aspartate  (cytosol)
   Genes: (bin29.fa_assembly.RAST.CDS.1521 and bin29.fa_assembly.RAST.CDS.1521_mRNA) or (bin29.fa_assembly.RAST.CDS.563_mRNA and bin29.fa_assembly.RAST.CDS.563) or bin29.fa_assembly.RAST.CDS.2347 or bin29.fa_assembly.RAST.CDS.2347

29. aminopeptidase (rxn12642_c0), EC 3.4.13.18
   H2O + Ala-His <-> L-Alanine + L-Histidine  (cytosol)
   Genes: (bin29.fa_assembly.RAST.CDS.1521 and bin29.fa_assembly.RAST.CDS.1521_mRNA) or (bin29.fa_assembly.RAST.CDS.563_mRNA and bin29.fa_assembly.RAST.CDS.563) or bin29.fa_assembly.RAST.CDS.2347 or bin29.fa_assembly.RAST.CDS.2347

30. 6-methyl-trans-oct-2-enoyl-ACP:NAD+ oxidoreductase (A-specific) (rxn05434_c0), EC 1.3.1.0
   NADH + H+ + 6-methyl-trans-oct-2-enoyl-ACP -> NAD + 6-methyl-octanoyl-ACP  (cytosol)
   Genes: bin29.fa_assembly.RAST.CDS.2549_mRNA and bin29.fa_assembly.RAST.CDS.2549

31. 5-methyl-3-hydroxy-hexanoyl-ACP hydro-lyase (rxn05386_c0), EC 4.2.1.0
   5-methyl-3-hydroxy-hexanoyl-ACP <-> H2O + 5-methyl-trans-hex-2-enoyl-ACP  (cytosol)
   Genes: bin29.fa_assembly.RAST.CDS.927 and bin29.fa_assembly.RAST.CDS.927_mRNA

32. 5-methyl-trans-hex-2-enoyl-ACP:NAD+ oxidoreductase (A-specific) (rxn05439_c0), EC 1.3.1.0
   NADH + H+ + 5-methyl-trans-hex-2-enoyl-ACP -> NAD + 5-methyl-hexanoyl-ACP  (cytosol)
   Genes: bin29.fa_assembly.RAST.CDS.2549_mRNA and bin29.fa_assembly.RAST.CDS.2549

33. 7-methyl-3-hydroxy-octanoyl-ACP hydro-lyase (rxn05390_c0), EC 4.2.1.0
   7-methyl-3-hydroxy-octanoyl-ACP <-> H2O + 7-methyl-trans-oct-2-enoyl-ACP  (cytosol)
   Genes: bin29.fa_assembly.RAST.CDS.927 and bin29.fa_assembly.RAST.CDS.927_mRNA

34. 7-methyl-trans-oct-2-enoyl-ACP:NAD+ oxidoreductase (A-specific) (rxn05440_c0), EC 1.3.1.0
   NADH + H+ + 7-methyl-trans-oct-2-enoyl-ACP -> NAD + 7-methyl-octanoyl-ACP  (cytosol)
   Genes: bin29.fa_assembly.RAST.CDS.2549_mRNA and bin29.fa_assembly.RAST.CDS.2549

35. 12-methyl-trans-tetra-dec-2-enoyl-ACP:NAD+ oxidoreductase (A-specific) (rxn05437_c0), EC 1.3.1.0
   NADH + H+ + 12-methyl-trans-tetra-dec-2-enoyl-ACP -> NAD + 12-methyl-tetra-decanoyl-ACP  (cytosol)
   Genes: bin29.fa_assembly.RAST.CDS.2549_mRNA and bin29.fa_assembly.RAST.CDS.2549

36. NAD kinase (dTTP) (rxn10060_c0), EC 2.7.1.23
   NAD + TTP -> NADP + H+ + dTDP  (cytosol)
   Genes: bin29.fa_assembly.RAST.CDS.538_mRNA and bin29.fa_assembly.RAST.CDS.538

37. palmitoyl-lipoteichoic acid synthesis (n=24), linked, N-acetylglucosamine substituted (rxn10307_c0), EC 2.7.8.-
   24 UDP-N-acetylglucosamine + Palmitoyllipoteichoic acid (n=24), linked, unsubstituted <-> 24 UDP + Palmitoyllipoteichoic acid (n=24), linked, N-acetyl-D-glucosamine  (cytosol)
   Genes: bin29.fa_assembly.RAST.CDS.1364 and bin29.fa_assembly.RAST.CDS.182_mRNA and bin29.fa_assembly.RAST.CDS.182 and bin29.fa_assembly.RAST.CDS.1364_mRNA

38. methionyl aminopeptidase (rxn12638_c0)
   H2O + gly-pro-L -> Glycine + L-Proline  (cytosol)
   Genes: (bin29.fa_assembly.RAST.CDS.1521 and bin29.fa_assembly.RAST.CDS.1521_mRNA) or (bin29.fa_assembly.RAST.CDS.563_mRNA and bin29.fa_assembly.RAST.CDS.563) or bin29.fa_assembly.RAST.CDS.2347 or bin29.fa_assembly.RAST.CDS.2347

39. (S)-2-methylbutanoyl-CoA:oxygen 2,3-oxidoreductase (rxn02268_c0), EC 1.3.99.2
   O2 + 2 2-Methylbutyryl-CoA -> 2 H2O + 2 Tiglyl-CoA  (cytosol)
   Genes: bin29.fa_assembly.RAST.CDS.2587 and bin29.fa_assembly.RAST.CDS.2587_mRNA

40. FACOAL150(anteiso) (rxn05248_c0), EC 6.2.1.3
   ATP + CoA + fa4 -> PPi + AMP + fa4coa  (cytosol)
   Genes: bin29.fa_assembly.RAST.CDS.2404_mRNA and bin29.fa_assembly.RAST.CDS.1812_mRNA and bin29.fa_assembly.RAST.CDS.614 and bin29.fa_assembly.RAST.CDS.294 and bin29.fa_assembly.RAST.CDS.1903_mRNA and bin29.fa_assembly.RAST.CDS.294_mRNA and bin29.fa_assembly.RAST.CDS.1903 and bin29.fa_assembly.RAST.CDS.3124 and bin29.fa_assembly.RAST.CDS.614_mRNA and bin29.fa_assembly.RAST.CDS.3124_mRNA and bin29.fa_assembly.RAST.CDS.2404 and bin29.fa_assembly.RAST.CDS.655 and bin29.fa_assembly.RAST.CDS.655_mRNA and bin29.fa_assembly.RAST.CDS.1812

41. anteisopentadecanoyl-1-acylglycerol-3-phosphate O-acyltransferase (rxn10218_c0), EC 2.3.1.51
   fa4coa + 1-anteisopentadecanoyl-sn-glycerol 3-phosphate -> CoA + H+ + 1,2-dianteisopentadecanoyl-sn-glycerol 3-phosphate  (cytosol)
   Genes: bin29.fa_assembly.RAST.CDS.279 and bin29.fa_assembly.RAST.CDS.2563

42. anteisopentadecanoyl-phosphatidate cytidylyltransferase (rxn10224_c0), EC 2.7.7.41
   CTP + 1,2-dianteisopentadecanoyl-sn-glycerol 3-phosphate -> PPi + H+ + CDP-1,2-dianteisopentadecanoylglycerol  (cytosol)
   Genes: bin29.fa_assembly.RAST.CDS.2409 and bin29.fa_assembly.RAST.CDS.2409_mRNA

43. anteisopentadecanoyl-CDPdiacylglycerol:sn-glycerol-3-phosphate 3-phosphatidyltransferase (rxn10263_c0), EC 2.7.8.5
   Glycerol-3-phosphate + CDP-1,2-dianteisopentadecanoylglycerol <-> CMP + Dianteisopentadecanoylphosphatidylglycerophosphate  (cytosol)
   Genes: bin29.fa_assembly.RAST.CDS.1612_mRNA and bin29.fa_assembly.RAST.CDS.1612 and bin29.fa_assembly.RAST.CDS.1595 and bin29.fa_assembly.RAST.CDS.1595_mRNA

44. anteisopentadecanoyl-Diacylglycerol kinase (rxn10257_c0), EC 2.7.1.107
   ATP + 1,2-Dianteisopentadecanoyl-sn-glycerol <-> ADP + 1,2-dianteisopentadecanoyl-sn-glycerol 3-phosphate  (cytosol)
   Genes: bin29.fa_assembly.RAST.CDS.77_mRNA and bin29.fa_assembly.RAST.CDS.77

45. isopentadecanoyl-Diacylglycerol kinase (rxn10256_c0), EC 2.7.1.107
   ATP + 1,2-Diisopentadecanoyl-sn-glycerol <-> ADP + 1,2-diisopentadecanoyl-sn-glycerol 3-phosphate  (cytosol)
   Genes: bin29.fa_assembly.RAST.CDS.77_mRNA and bin29.fa_assembly.RAST.CDS.77

46. isopentadecanoyl-phosphatidate cytidylyltransferase (rxn10223_c0), EC 2.7.7.41
   CTP + 1,2-diisopentadecanoyl-sn-glycerol 3-phosphate -> PPi + H+ + CDP-1,2-diisopentadecanoylglycerol  (cytosol)
   Genes: bin29.fa_assembly.RAST.CDS.2409 and bin29.fa_assembly.RAST.CDS.2409_mRNA

47. isopentadecanoyl-CDPdiacylglycerol:sn-glycerol-3-phosphate 3-phosphatidyltransferase (rxn10262_c0), EC 2.7.8.5
   Glycerol-3-phosphate + CDP-1,2-diisopentadecanoylglycerol <-> CMP + Diisopentadecanoylphosphatidylglycerophosphate  (cytosol)
   Genes: bin29.fa_assembly.RAST.CDS.1612_mRNA and bin29.fa_assembly.RAST.CDS.1612 and bin29.fa_assembly.RAST.CDS.1595 and bin29.fa_assembly.RAST.CDS.1595_mRNA

48. anteisopentadecanoyl-lipoteichoic acid synthesis (n=24), linked, N-acetylglucosamine substituted (rxn10314_c0), EC 2.7.8.-
   24 UDP-N-acetylglucosamine + Anteisopentadecanoyllipoteichoic acid (n=24), linked, unsubstituted <-> 24 UDP + Anteisopentadecanoyllipoteichoic acid (n=24), linked, N-acetyl-D-glucosamine  (cytosol)
   Genes: bin29.fa_assembly.RAST.CDS.1364 and bin29.fa_assembly.RAST.CDS.182_mRNA and bin29.fa_assembly.RAST.CDS.182 and bin29.fa_assembly.RAST.CDS.1364_mRNA

49. 8-methyl-trans-dec-2-enoyl-ACP:NAD+ oxidoreductase (A-specific) (rxn05435_c0), EC 1.3.1.0
   NADH + H+ + 8-methyl-trans-dec-2-enoyl-ACP -> NAD + 8-methyl-decanoyl-ACP  (cytosol)
   Genes: bin29.fa_assembly.RAST.CDS.2549_mRNA and bin29.fa_assembly.RAST.CDS.2549

50. 14-methyl-trans-pentadec-2-enoyl-ACP:NAD+ oxidoreductase (A-specific) (rxn05450_c0), EC 1.3.1.0
   NADH + H+ + 14-methyl-trans-pentadec-2-enoyl-ACP -> NAD + 14-methyl-pentadecanoyl-ACP  (cytosol)
   Genes: bin29.fa_assembly.RAST.CDS.2549_mRNA and bin29.fa_assembly.RAST.CDS.2549

51. 13-methyl-trans-tetra-dec-2-enoyl-ACP:NAD+ oxidoreductase (A-specific) (rxn05443_c0), EC 1.3.1.0
   NADH + H+ + 13-methyl-trans-tetra-dec-2-enoyl-ACP -> NAD + 13-methyl-tetra-decanoyl-ACP  (cytosol)
   Genes: bin29.fa_assembly.RAST.CDS.2549_mRNA and bin29.fa_assembly.RAST.CDS.2549

52. Acetyl-CoA:carbon-dioxide ligase (ADP-forming) (rxn06673_c0), EC 6.4.1.2
   Acetyl-CoA + Carboxybiotin-carboxyl-carrier protein -> Malonyl-CoA + Holo-[carboxylase]  (cytosol)
   Genes: bin29.fa_assembly.RAST.CDS.471 and bin29.fa_assembly.RAST.CDS.1564